One subsystem of AGORA2 Escherichia coli KTE64, a genome-scale metabolic model of Escherichia coli KTE64, version 2.01: 4 reactions and 2 genes.

1. Coniferyl aldehyde:NADP oxidoreductase
   Coniferaldehyde + H2O + NADP+ <=> Ferulate + 2 H+ + NADPH  (cytosol)
   Genes: A1U1_RS18640 or WP_001295619.1

2. Coniferyl aldehyde:NAD oxidoreductase
   Coniferaldehyde + H2O + NAD+ <=> Ferulate + 2 H+ + NADH  (cytosol)
   Genes: WP_001295619.1 or A1U1_RS18640

3. sinapoyl aldehyde:NADP oxidoreductase
   H2O + NADP+ + Sinapaldehyde <=> 2 H+ + NADPH + Sinapate  (cytosol)
   Genes: WP_001295619.1 or A1U1_RS18640

4. sinapoyl aldehyde:NAD oxidoreductase
   H2O + NAD+ + Sinapaldehyde <=> 2 H+ + NADH + Sinapate  (cytosol)
   Genes: A1U1_RS18640 or WP_001295619.1

Genes: A1U1_RS18640, WP_001295619.1

Subsystem: Phenylpropanoid biosynthesis